One subsystem of bin1 (pavan-kumar-s/community_modelling), a genome-scale metabolic model of an organism or community that the file does not name: 4 reactions and 1 gene.

1. myristate-[acyl-carrier-protein] ligase, EC 6.2.1.20
   ATP + ACP + Myristic acid => PPi + H+ + AMP + Myristoyl-ACP  (cytosol)
   Genes: NODE_2_249312_247195

2. laurate-[acyl-carrier-protein] ligase, EC 6.2.1.20
   ATP + ACP + ddca => PPi + H+ + AMP + Dodecanoyl-ACP  (cytosol)
   Genes: NODE_2_249312_247195

3. acyl-[acyl-carrier-protein] synthetase  (n-C10:0), EC 6.2.1.20
   ATP + ACP + Decanoate => PPi + H+ + AMP + Decanoyl-ACP  (cytosol)
   Genes: NODE_2_249312_247195

4. acyl-[acyl-carrier-protein] synthetase  (n-C8:0), EC 6.2.1.20
   ATP + ACP + octanoate => PPi + H+ + AMP + Octanoyl-ACP  (cytosol)
   Genes: NODE_2_249312_247195

Subsystem: alkane biosynthesis I